515619.6 (emmamglass/PATHGENN): Arginine and proline metabolism
Organism: Agathobacter rectalis ATCC 33656
23 reactions and 27 genes.
The model file names no subsystems; reactions are grouped by the subsystem or pathway that their identifiers have in BiGG, VMH, KEGG or MetaCyc, so a group may be only a fragment of its pathway.
The model names genes by KEGG entries, such as ere:EUBREC_3277. These are probably homologs, not this organism's own genes.

reaction | equation | compartment | EC | gene rule | PMID
ARGDC | L-Arginine + H+ <=> Agmatine + CO2 | cytosol | 4.1.1.19 | ere:EUBREC_3277 or ere:EUBREC_3345 | -
AGMATINE-DEIMINASE-RXN | H2O + Agmatine => N-Carbamoylputrescine + NH3 | cytosol | 3.5.3.12 | ere:EUBREC_3341 | -
N-Carbamoylputrescine amidohydrolase | N-Carbamoylputrescine + H2O + 2 H+ => CO2 + NH3 + Putrescine | cytosol | 3.5.1.53 | ere:EUBREC_3340 | -
Acetyl-Coa:Putrescine N-Acetyltransferase | Acetyl-CoA + Putrescine => N-Acetylputrescine + CoA + H+ | cytosol | 2.3.1.57 | nac:AQV86_03815 or hmu:Hmuk_3105 or kol:Kole_1186 or pln:Plano_2331 | -
N-Acetylputrescine:oxygen | H2O + O2 + N-Acetylputrescine => N4-Acetylaminobutanal + NH3 + H2O2 | cytosol | 1.4.3.4 | rrs:RoseRS_2594 | -
4-Guanidinobutanamide amidohydrolase | 4-Guanidinobutanamide + H2O => 4-Guanidinobutanoate + NH3 | cytosol | 3.5.1.4 | lagg:B0E33_10030 or vei:Veis_0353 | -
2-N-acetyl-L-ornithine:2-oxoglutarate 5-aminotransferase | N-Acetylornithine + 2-Oxoglutarate <=> 2-Acetamido-5-oxopentanoate + L-Glutamate | cytosol | 2.6.1.11 | ere:EUBREC_1611 or ere:EUBREC_0097 | -
ATP-L-glutamate 5-phosphotransferase | ATP + L-Glutamate <=> ADP + L-Glutamyl 5-phosphate | cytosol | 2.7.2.11 | ere:EUBREC_1648 | -
Glutamate-5-Semialdehyde Dehydrogenase, Glyoxysome | L-Glutamyl 5-phosphate + NADPH + H+ => L-Glutamate5-semialdehyde + NADP + Phosphate | cytosol | 1.2.1.41 | ere:EUBREC_1651 | -
2-N-acetyl-L-ornithine:L-glutamate N-acetyltransferase | L-Glutamate + N-Acetylornithine <=> Ornithine + N-Acetyl-L-glutamate | cytosol | 2.3.1.35 | ere:EUBREC_1176 | -
Carbamoyl-phosphate:L-ornithine carbamoyltransferase | Ornithine + Carbamoylphosphate => Phosphate + H+ + Citrulline | cytosol | 2.1.3.3 | ere:EUBREC_0057 | -
ACETYLGLUTKIN-RXN | N-Acetyl-L-glutamate + ATP <=> n-acetylglutamyl-phosphate + ADP | cytosol | 2.7.2.8 | ere:EUBREC_1610 | -
N-Acetyl-G-Glutamyl-Phosphate Reductase, Irreversible, Mitochondrial | NADPH + H+ + n-acetylglutamyl-phosphate <=> NADP + Phosphate + 2-Acetamido-5-oxopentanoate | cytosol | 1.2.1.38 | ere:EUBREC_1608 | -
Amino-Acid N-Acetyltransferase | Acetyl-CoA + L-Glutamate => CoA + H+ + N-Acetyl-L-glutamate | cytosol | 2.3.1.1 | ere:EUBREC_1176 or ere:EUBREC_1609 or bsr:I33_2140 | -
L-erythro-4-Hydroxyglutamate:2-oxoglutarate aminotransferase | (2S,4R)-2-amino-4-hydroxypentanedioate + 2-Oxoglutarate <=> (2R)-2-hydroxy-4-oxopentanedioate + L-Glutamate | cytosol | 2.6.1.1, 2.6.1.23 | ere:EUBREC_0560 | -
Urea-1-carboxylate amidohydrolase | Allophanate + H2O + 3 H+ => 2 CO2 + 2 NH3 | cytosol | 3.5.1.54 | ndp:E2C04_14660 | -
1-pyrroline-5-carboxylate reductase | L-Proline + NADP <=> 1-Pyrroline-5-carboxylate + NADPH + 2 H+ | cytosol | 1.5.1.2 | fpla:A4U99_07255 or ere:EUBREC_1178 | -
1-pyrroline-5-carboxylate reductase | NAD + L-Proline <=> NADH + 2 H+ + 1-Pyrroline-5-carboxylate | cytosol | 1.5.1.2 | fpla:A4U99_07255 or ere:EUBREC_1178 | -
HPROa | trans-4-Hydroxy-L-proline + NAD <=> 3-Hydroxy-L-1-pyrroline-5-carboxylate + NADH + 2 H+ | cytosol | 1.5.1.2 | fpla:A4U99_07255 or ere:EUBREC_1178 | -
L-hydroxyproline dehydrogenase (NADP) | NADP + trans-4-Hydroxy-L-proline <=> NADPH + 2 H+ + 3-Hydroxy-L-1-pyrroline-5-carboxylate | cytosol | 1.5.1.2 | fpla:A4U99_07255 or ere:EUBREC_1178 | -
carboxyspermidine carboxy-lyase (spermidine-forming) | (2S)-2-amino-5-[(3-aminopropyl)amino]pentanoate + H+ => CO2 + Spermidine | cytosol | 4.1.1.-, 4.1.1.96 | ere:EUBREC_3342 | -
carboxynorspermidine carboxy-lyase (norspermidine-forming) | (2S)-2-amino-4-[(3-aminopropyl)amino]butanoate + H+ => Bis(3-aminopropyl)amine + CO2 | cytosol | 4.1.1.-, 4.1.1.96 | ere:EUBREC_3342 | -
Creatinine amidohydrolase | Creatinine + H2O <=> Creatine | cytosol | 3.5.2.10 | crs:FQB35_12790 | -

Genes: nac:AQV86_03815, hmu:Hmuk_3105, kol:Kole_1186, pln:Plano_2331, ere:EUBREC_1610, ere:EUBREC_3277, ere:EUBREC_3345, ere:EUBREC_1651, lagg:B0E33_10030, vei:Veis_0353, ere:EUBREC_1611, ere:EUBREC_0097, ere:EUBREC_1648, rrs:RoseRS_2594, ere:EUBREC_1176, ere:EUBREC_1609, bsr:I33_2140, ere:EUBREC_3341, ere:EUBREC_3340, ndp:E2C04_14660, ere:EUBREC_0057, fpla:A4U99_07255, ere:EUBREC_1178, ere:EUBREC_3342, ere:EUBREC_0560, crs:FQB35_12790, ere:EUBREC_1608